Pathway: Oxidative phosphorylation - Micromonospora sp. B006
KEGG pathway micb00190
Organism: Micromonospora sp. B006 (Prokaryotes > Bacteria > Actinomycetota > Micromonospora)
Derived from the reference map by orthology, which does not show that the pathway is active here.
Class: Metabolism > Energy metabolism

Reactions:
* Succinate + Quinone => Fumarate + Hydroquinone. Quinone + Succinate <=> Hydroquinone + Fumarate (R02164, EC 1.3.5.1). Catalysed by succinate dehydrogenase flavoprotein subunit: MicB006_4352, MicB006_5216; succinate dehydrogenase iron-sulfur subunit: MicB006_4353, MicB006_5215; succinate dehydrogenase cytochrome b subunit: MicB006_5217.
* Ubiquinone + NADH + H+ => Ubiquinol + NAD+. Ubiquinone + NADH + H+ + 4 H+ <=> Ubiquinol + NAD+ + 4 H+ (R11945, EC 7.1.1.2). Catalysed by NADH-quinone oxidoreductase subunit A: MicB006_0405, MicB006_0690; NADH-quinone oxidoreductase subunit B: MicB006_4582, MicB006_0406; NADH-quinone oxidoreductase subunit C: MicB006_4579, MicB006_0407; NADH-quinone oxidoreductase subunit D: MicB006_1907, MicB006_0408; NADH-quinone oxidoreductase subunit E: MicB006_0409; NADH-quinone oxidoreductase subunit F: MicB006_0410; NADH-quinone oxidoreductase subunit G: MicB006_0411; NADH-quinone oxidoreductase subunit H: MicB006_4578, MicB006_0412; NADH-quinone oxidoreductase subunit I: MicB006_4575, MicB006_0413; NADH-quinone oxidoreductase subunit J: MicB006_0414, MicB006_4574; NADH-quinone oxidoreductase subunit K: MicB006_4573, MicB006_0415; NADH-quinone oxidoreductase subunit L: MicB006_4572, MicB006_0416; NADH-quinone oxidoreductase subunit M: MicB006_4571, MicB006_0417; NADH-quinone oxidoreductase subunit N: MicB006_4570, MicB006_0418.

Other genes on the map:
* MicB006_0945: NADH dehydrogenase [K03885; EC 1.6.5.9]
* MicB006_5923: NADH dehydrogenase [K03885; EC 1.6.5.9]
* MicB006_3564: ubiquinol-cytochrome C reductase iron-sulfur subunit [K03890; EC 7.1.1.8]
* MicB006_3563: ubiquinol--cytochrome c reductase cytochrome B subunit [K03891; EC 7.1.1.8]
* MicB006_3565: ubiquinol cytochrome C oxidoreductase cytochrome C1 subunit [K03889; EC 7.1.1.8]
* MicB006_3317: heme O synthase protoheme IX farnesyltransferase [K02257; EC 2.5.1.141]
* MicB006_3572: cytochrome c oxidase polypeptide 4 [K27109; EC 7.1.1.9]
* MicB006_3566: cytochrome c oxidase polypeptide III [K02276; EC 7.1.1.9]
* MicB006_5984: cytochrome c oxidase polypeptide I [K02274; EC 7.1.1.9]
* MicB006_1179: cytochrome c oxidase polypeptide I [K02274; EC 7.1.1.9]
* MicB006_3573: cytochrome c oxidase polypeptide II [K02275; EC 7.1.1.9]
* MicB006_3313: cytochrome oxidase assembly protein [K02259; EC 1.17.99.9]
* MicB006_2235: cytochrome d ubiquinol oxidase subunit I [K00425; EC 7.1.1.7]
* MicB006_0836: cytochrome d ubiquinol oxidase subunit I [K00425; EC 7.1.1.7]
* MicB006_2236: cytochrome d ubiquinol oxidase subunit II [K00426; EC 7.1.1.7]
* MicB006_0835: cytochrome d ubiquinol oxidase subunit II [K00426; EC 7.1.1.7]
* MicB006_4152: ATP synthase alpha chain [K02111; EC 7.1.2.2, 7.2.2.1]
* MicB006_4150: ATP synthase beta chain [K02112; EC 7.1.2.2, 7.2.2.1]
* MicB006_4151: ATP synthase gamma chain [K02115]
* MicB006_4153: ATP synthase delta chain [K02113]
* MicB006_4148: ATP synthase epsilon chain [K02114]
* MicB006_4156: ATP synthase F0 sector subunit a [K02108]
* MicB006_4154: ATP synthase F0 sector subunit b [K02109]
* MicB006_4155: ATP synthase F0 sector subunit c [K02110]
* MicB006_1938: inorganic pyrophosphatase [K01507; EC 3.6.1.1]
* MicB006_1357: polyphosphate kinase [K00937; EC 2.7.4.1]

Modules complete in this genome:
* NADH:quinone oxidoreductase, prokaryotes (M00144)
* Cytochrome bc1 complex respiratory unit (M00151)
* Cytochrome c oxidase, prokaryotes (M00155)
* F-type ATPase, prokaryotes and chloroplasts (M00157)
